1005039.0 (lanl/friendlyNets): genome-scale metabolic model of Fimbriimonas ginsengisoli
File 1005039.0.xml in the GitHub repository lanl/friendlyNets.

The model has 744 reactions, 822 metabolites and 300 genes. Metabolites by compartment: cytosol 747, extracellular space 75.
The model file names no subsystems; reactions are grouped by the subsystem or pathway that their identifiers have in BiGG, VMH, KEGG or MetaCyc, so a group may be only a fragment of its pathway.

Subsystems (reactions, genes):
- Reactions with no subsystem: 164, 104
- Transport: 85, 27
- Exchange and demand reactions: 78, 0
- Purine metabolism: 38, 21
- Pyrimidine metabolism: 24, 12
- Fatty acid biosynthesis: 23, 6
- Glycine, serine and threonine metabolism: 18, 13
- Lipopolysaccharide biosynthesis: 18, 8
- Porphyrin and chlorophyll metabolism: 16, 2
- Phenylalanine, tyrosine and tryptophan biosynthesis: 12, 9
- Fatty acid elongation: 12, 2
- Ubiquinone and other terpenoid-quinone biosynthesis: 12, 4
- Cysteine and methionine metabolism: 11, 10
- Arginine and proline metabolism: 11, 4
- Nicotinate and nicotinamide metabolism: 10, 8
- Terpenoid backbone biosynthesis: 9, 3
- Amino sugar and nucleotide sugar metabolism: 9, 3
- Folate biosynthesis: 8, 5
- Peptidoglycan biosynthesis: 7, 5
- Alanine, aspartate and glutamate metabolism: 7, 9
- Lysine biosynthesis: 7, 7
- Valine, leucine and isoleucine degradation: 7, 5
- Pentose phosphate pathway: 7, 3
- Glycolysis / Gluconeogenesis: 6, 8
- Streptomycin biosynthesis: 6, 1
- biotin biosynthesis I: 6, 3
- Pantothenate and CoA biosynthesis: 5, 3
- Riboflavin metabolism: 5, 2
- Tyrosine metabolism: 5, 5
- Fructose and mannose metabolism: 5, 3
- Valine, leucine and isoleucine biosynthesis: 4, 2
- Starch and sucrose metabolism: 4, 2
- One carbon pool by folate: 4, 2
- Tryptophan metabolism: 3, 1
- Nitrogen metabolism: 3, 2
- Fatty Acid Degradation: 3, 2
- Phenylalanine metabolism: 3, 4
- Glyoxylate and dicarboxylate metabolism: 3, 3
- Propanoate metabolism: 3, 4
- Pyruvate metabolism: 3, 2
- Citrate cycle (TCA cycle): 3, 5
- Glutathione metabolism: 3, 2
- Synthesis and degradation of ketone bodies: 3, 1
- superpathway of chorismate metabolism: 3, 1
- Galactose metabolism: 3, 2
- ubiquinol-8 biosynthesis (eukaryotic): 3, 0
- glycine biosynthesis II: 3, 0
- mevalonate pathway III (archaea): 3, 0
- Histidine metabolism: 2, 2
- Methane metabolism: 2, 1
- Glycerophospholipid metabolism: 2, 1
- Carbon fixation pathways in prokaryotes: 2, 2
- Lipid A-core biosynthesis (E. coli K-12): 2, 1
- ATP biosynthesis: 2, 5
- long-chain fatty acid activation: 2, 1
- Vitamin B6 metabolism: 2, 2
- molybdenum cofactor biosynthesis: 2, 2
- glycine betaine biosynthesis IV (from glycine): 2, 0
- Biotin metabolism: 2, 0
- Carbon fixation in photosynthetic organisms: 2, 0
- UDP-N-acetylmuramoyl-pentapeptide biosynthesis III (meso-diaminopimelate containing): 2, 0
- Sulfur metabolism: 2, 0
- L-methionine biosynthesis I: 2, 0
- sulfide oxidation III (persulfide dioxygenase): 2, 0
- poly(ribitol phosphate) wall teichoic acid biosynthesis I (B. subtilis): 1, 1
- L-lysine biosynthesis I: 1, 2
- Benzoate degradation: 1, 1
- rubber biosynthesis: 1, 1
- formaldehyde oxidation II (glutathione-dependent): 1, 1
- Butanoate metabolism: 1, 1
- acetoin degradation: 1, 1
- enterobacterial common antigen biosynthesis: 1, 1
- aerobic respiration I (cytochrome c): 1, 3
- Selenocompound metabolism: 1, 1
- superpathway of histidine, purine, and pyrimidine biosynthesis: 1, 1
- muropeptide degradation: 1, 1
- Pentose and glucuronate interconversions: 1, 1
- prenylated FMNH2 biosynthesis: 1, 1
- superpathway of menaquinol-8 biosynthesis II: 1, 2
- lipoate biosynthesis and incorporation III (Bacillus): 1, 1
- glycogen degradation I: 1, 1
- Lysine degradation: 1, 0
- L-lysine degradation VII: 1, 0
- superpathway of (Kdo)2-lipid A biosynthesis: 1, 0
- Thiamine metabolism: 1, 0
- pyridoxal 5'-phosphate biosynthesis II: 1, 0
- L-cysteine degradation II: 1, 0
- sulfur oxidation II (Fe+3-dependent): 1, 0

Biomass reaction biomass: 0.00280616 Heme + 0.00280616 Siroheme + 0.00280616 FMN + 0.0311453 phosphatidylethanolamine dioctadecanoyl + 0.0311453 Phosphatidylglycerol dioctadecanoyl + 0.00280616 Zn2+ + 0.00280616 BIOT + 0.246697 L-Arginine + 0.00280616 Co2+ + 0.0250106 core oligosaccharide lipid A + 0.00280616 Ca2+ + 0.0311453 Stearoylcardiolipin (B. subtilis) + 0.0162769 dCTP + 0.00280616 Cl- + 0.00280616 TPP + 0.00280616 K+ + 0.00280616 Calomide + 0.00280616 Tetrahydrofolate + 0.00280616 Ubiquinone-8 + 0.00280616 Fe2+ + 0.0250106 Peptidoglycan polymer (n subunits) + 0.00280616 Menaquinone 8 + 0.00280616 Riboflavin + 0.00280616 NAD + 40.1102 ATP + 0.219088 L-Glutamate + 0.0908319 UTP + 0.00280616 Spermidine + 0.00280616 CoA + 0.00280616 Sulfate + 0.427934 L-Alanine + DNA replication + 0.00280616 Mn2+ + 0.211073 L-Threonine + 0.00280616 10-Formyltetrahydrofolate + 0.00280616 Pyridoxal phosphate + 0.00280616 ACP + 0.00280616 S-Adenosyl-L-methionine + 0.0157642 TTP + Protein biosynthesis + 0.135407 GTP + 0.375389 L-Leucine + 0.00280616 GSH + 0.00280616 Cu2+ + 0.200831 L-Aspartate + 0.184355 L-Proline + 0.0841036 CTP + 0.00280616 2-Demethylmenaquinone 8 + 0.241799 L-Isoleucine + 0.219088 L-Glutamine + 0.00280616 NADP + 0.00280616 5-Methyltetrahydrofolate + 0.50987 Glycine + 0.154519 L-Phenylalanine + RNA transcription + 0.00280616 Putrescine + 0.200831 L-Asparagine + 0.127801 L-Methionine + 0.00280616 UDP-N-acetylglucosamine + 0.0157642 dATP + 0.352233 L-Valine + 0.0250106 Bactoprenyl diphosphate + 0.120677 L-Tyrosine + 0.0472019 L-Tryptophan + 0.0162769 dGTP + 0.00280616 fe3 + 0.0761465 L-Cysteine + 0.0792636 L-Histidine + 35.5403 H2O + 0.00280616 FAD + 0.179456 L-Serine + 0.285438 L-Lysine + 0.00280616 Mg => Biomass + 0.00280616 Dimethylbenzimidazole + 0.00280616 apo-ACP + 40 ADP + 40 H+ + 0.4846 PPi + 39.9972 Phosphate + 0.0250106 Peptidoglycan polymer (n-1 subunits) + 0.00280616 Cobinamide